A KEGG organism pathway
Organism: Allocoleopsis franciscana (Prokaryotes > Bacteria > Cyanobacteriota > Allocoleopsis) (part 1 of 3)
Projected from a reference pathway through KEGG orthologs, so not all of it need apply to this organism.

Reaction sequence 1
1) Phytyl diphosphate + Homogentisate <=> 2-Methyl-6-phytylquinol. Phytyl diphosphate + Homogentisate <=> 2-Methyl-6-phytylquinol + Diphosphate + CO2 (R07500, EC 2.5.1.115). Catalysed by homogentisate phytyltransferase / homogentisate geranylgeranyltransferase: Mic7113_1561.
2) 2-Methyl-6-phytylquinol <=> 2,3-Dimethyl-5-phytylquinol. 2-Methyl-6-phytylquinol + S-Adenosyl-L-methionine <=> 2,3-Dimethyl-5-phytylquinol + S-Adenosyl-L-homocysteine (R07501, EC 2.1.1.295). Catalysed by MPBQ/MSBQ methyltransferase: Mic7113_5784.
3) 2,3-Dimethyl-5-phytylquinol <=> gamma-Tocopherol (R07502, EC 5.5.1.24). Catalysed by tocopherol cyclase: Mic7113_1871.
4) gamma-Tocopherol <=> alpha-Tocopherol. S-Adenosyl-L-methionine + gamma-Tocopherol <=> S-Adenosyl-L-homocysteine + alpha-Tocopherol (R07236, EC 2.1.1.95). Catalysed by tocopherol O-methyltransferase: Mic7113_5161.
5) From the product of step 1: 2-Methyl-6-phytylquinol <=> delta-Tocopherol (R07503, EC 5.5.1.24). Catalysed by tocopherol cyclase: Mic7113_1871.
6) delta-Tocopherol <=> beta-Tocopherol. delta-Tocopherol + S-Adenosyl-L-methionine <=> beta-Tocopherol + S-Adenosyl-L-homocysteine (R07504, EC 2.1.1.95). Catalysed by tocopherol O-methyltransferase: Mic7113_5161.
7) From the substrate of step 1: Geranylgeranyl diphosphate + Homogentisate <=> 6-Geranylgeranyl-2-methylbenzene-1,4-diol. Geranylgeranyl diphosphate + Homogentisate <=> Diphosphate + 6-Geranylgeranyl-2-methylbenzene-1,4-diol + CO2 (R10708, EC 2.5.1.116). Catalysed by homogentisate phytyltransferase / homogentisate geranylgeranyltransferase: Mic7113_1561.
8) 6-Geranylgeranyl-2-methylbenzene-1,4-diol <=> 6-Geranylgeranyl-2,3-dimethylbenzene-1,4-diol. S-Adenosyl-L-methionine + 6-Geranylgeranyl-2-methylbenzene-1,4-diol <=> S-Adenosyl-L-homocysteine + 6-Geranylgeranyl-2,3-dimethylbenzene-1,4-diol (R10710, EC 2.1.1.295). Catalysed by MPBQ/MSBQ methyltransferase: Mic7113_5784.
9) 6-Geranylgeranyl-2,3-dimethylbenzene-1,4-diol <=> gamma-Tocotrienol. gamma-Tocotrienol <=> 6-Geranylgeranyl-2,3-dimethylbenzene-1,4-diol (R10624, EC 5.5.1.24). Catalysed by tocopherol cyclase: Mic7113_1871.
10) gamma-Tocotrienol <=> alpha-Tocotrienol. S-Adenosyl-L-methionine + gamma-Tocotrienol <=> S-Adenosyl-L-homocysteine + alpha-Tocotrienol (R10491, EC 2.1.1.95). Catalysed by tocopherol O-methyltransferase: Mic7113_5161.
11) From the product of step 7: 6-Geranylgeranyl-2-methylbenzene-1,4-diol <=> delta-Tocotrienol. delta-Tocotrienol <=> 6-Geranylgeranyl-2-methylbenzene-1,4-diol (R10623, EC 5.5.1.24). Catalysed by tocopherol cyclase: Mic7113_1871.
12) delta-Tocotrienol <=> beta-Tocotrienol. S-Adenosyl-L-methionine + delta-Tocotrienol <=> S-Adenosyl-L-homocysteine + beta-Tocotrienol (R10492, EC 2.1.1.95). Catalysed by tocopherol O-methyltransferase: Mic7113_5161.

Reaction sequence 2
1) Geranylgeranyl diphosphate <=> Prephytoene diphosphate. 2 Geranylgeranyl diphosphate <=> Diphosphate + Prephytoene diphosphate (R02065, EC 2.5.1.32). Catalysed by 15-cis-phytoene synthase: Mic7113_2704.
2) Prephytoene diphosphate <=> 15-cis-Phytoene. Prephytoene diphosphate <=> Diphosphate + 15-cis-Phytoene (R04218, EC 2.5.1.32). Catalysed by 15-cis-phytoene synthase: Mic7113_2704.
3) 15-cis-Phytoene <=> 15,9'-dicis-Phytofluene. 15-cis-Phytoene + Plastoquinone <=> 15,9'-dicis-Phytofluene + Plastoquinol (R09653, EC 1.3.5.5). Catalysed by 15-cis-phytoene desaturase: Mic7113_2705.
4) 15,9'-dicis-Phytofluene <=> 9,15,9'-tricis-zeta-Carotene. 15,9'-dicis-Phytofluene + Plastoquinone <=> 9,15,9'-tricis-zeta-Carotene + Plastoquinol (R09654, EC 1.3.5.5). Catalysed by 15-cis-phytoene desaturase: Mic7113_2705.
5) 9,15,9'-tricis-zeta-Carotene <=> 9,9'-dicis-zeta-Carotene (R09655, EC 5.2.1.12). Catalysed by zeta-carotene isomerase: Mic7113_0529.
6) 9,9'-dicis-zeta-Carotene <=> 7,9,9'-tricis-Neurosporene. 9,9'-dicis-zeta-Carotene + Quinone <=> 7,9,9'-tricis-Neurosporene + Hydroquinone (R09656, EC 1.3.5.6). Catalysed by zeta-carotene desaturase: Mic7113_1472.
7) 7,9,9'-tricis-Neurosporene <=> 7,9,7',9'-tetracis-Lycopene. 7,9,9'-tricis-Neurosporene + Quinone <=> 7,9,7',9'-tetracis-Lycopene + Hydroquinone (R09658, EC 1.3.5.6). Catalysed by zeta-carotene desaturase: Mic7113_1472.
8) 7,9,7',9'-tetracis-Lycopene <=> Lycopene (R07512, EC 5.2.1.13). Catalysed by prolycopene isomerase: Mic7113_5497.
9) From the product of step 2: 15-cis-Phytoene <=> all-trans-Phytofluene. 15-cis-Phytoene + Acceptor <=> all-trans-Phytofluene + Reduced acceptor (R09692, EC 1.3.99.28, 1.3.99.29, 1.3.99.31). Catalysed by phytoene desaturase: Mic7113_2668.
10) all-trans-Phytofluene <=> all-trans-zeta-Carotene. all-trans-Phytofluene + Acceptor <=> all-trans-zeta-Carotene + Reduced acceptor (R04787, EC 1.3.5.5, 1.3.99.28, 1.3.99.29, 1.3.99.31). Catalysed by 15-cis-phytoene desaturase: Mic7113_2705; phytoene desaturase: Mic7113_2668.
11) all-trans-zeta-Carotene <=> all-trans-Neurosporene. all-trans-zeta-Carotene + Reduced acceptor + Oxygen <=> all-trans-Neurosporene + 2 H2O + Acceptor (R04798, EC 1.3.5.6, 1.3.99.26, 1.3.99.28, 1.3.99.31). Catalysed by zeta-carotene desaturase: Mic7113_1472; phytoene desaturase: Mic7113_2668.
12) all-trans-Neurosporene <=> Lycopene. all-trans-Neurosporene + Reduced acceptor + Oxygen <=> Lycopene + Acceptor + 2 H2O (R04800, EC 1.3.5.6, 1.3.99.26, 1.3.99.31). Catalysed by zeta-carotene desaturase: Mic7113_1472; phytoene desaturase: Mic7113_2668.

Reaction sequence 3
1) Pyruvate <=> (S)-2-Acetolactate. (S)-2-Acetolactate + CO2 <=> 2 Pyruvate (R00226, EC 2.2.1.6). Catalysed by acetolactate synthase I/II/III large subunit: Mic7113_3631, Mic7113_6095; acetolactate synthase I/III small subunit: Mic7113_0641.
2) (S)-2-Acetolactate <=> 3-Hydroxy-3-methyl-2-oxobutanoic acid (R05071, EC 1.1.1.86). Catalysed by ketol-acid reductoisomerase: Mic7113_3745.
3) 3-Hydroxy-3-methyl-2-oxobutanoic acid <=> (R)-2,3-Dihydroxy-3-methylbutanoate. (R)-2,3-Dihydroxy-3-methylbutanoate + NADP+ <=> 3-Hydroxy-3-methyl-2-oxobutanoic acid + NADPH + H+ (R04440, EC 1.1.1.86). Catalysed by ketol-acid reductoisomerase: Mic7113_3745.
Alternative to steps 2-3: (S)-2-Acetolactate => (R)-2,3-Dihydroxy-3-methylbutanoate. (R)-2,3-Dihydroxy-3-methylbutanoate + NADP+ <=> (S)-2-Acetolactate + NADPH + H+ (R04439, EC 1.1.1.86). Catalysed by ketol-acid reductoisomerase: Mic7113_3745.
4) (R)-2,3-Dihydroxy-3-methylbutanoate <=> 3-Methyl-2-oxobutanoic acid. (R)-2,3-Dihydroxy-3-methylbutanoate <=> 3-Methyl-2-oxobutanoic acid + H2O (R04441, EC 4.2.1.9). Catalysed by dihydroxy-acid dehydratase: Mic7113_2259, Mic7113_3436.
5) 3-Methyl-2-oxobutanoic acid <=> L-Valine. L-Valine + 2-Oxoglutarate <=> 3-Methyl-2-oxobutanoic acid + L-Glutamate (R01214, EC 2.6.1.42). Catalysed by branched-chain amino acid aminotransferase: Mic7113_0702, Mic7113_3518.
6) New starting compound: 2-Oxobutanoate <=> (S)-2-Aceto-2-hydroxybutanoate. Pyruvate + 2-Oxobutanoate <=> (S)-2-Aceto-2-hydroxybutanoate + CO2 (R08648, EC 2.2.1.6). Catalysed by acetolactate synthase I/II/III large subunit: Mic7113_3631, Mic7113_6095; acetolactate synthase I/III small subunit: Mic7113_0641.
7) (S)-2-Aceto-2-hydroxybutanoate <=> (R)-3-Hydroxy-3-methyl-2-oxopentanoate (R05069, EC 1.1.1.86). Catalysed by ketol-acid reductoisomerase: Mic7113_3745.
8) (R)-3-Hydroxy-3-methyl-2-oxopentanoate <=> (R)-2,3-Dihydroxy-3-methylpentanoate. (R)-2,3-Dihydroxy-3-methylpentanoate + NADP+ <=> (R)-3-Hydroxy-3-methyl-2-oxopentanoate + NADPH + H+ (R05068, EC 1.1.1.86). Catalysed by ketol-acid reductoisomerase: Mic7113_3745.
9) (R)-2,3-Dihydroxy-3-methylpentanoate <=> (S)-3-Methyl-2-oxopentanoic acid. (R)-2,3-Dihydroxy-3-methylpentanoate <=> (S)-3-Methyl-2-oxopentanoic acid + H2O (R05070, EC 4.2.1.9). Catalysed by dihydroxy-acid dehydratase: Mic7113_2259, Mic7113_3436.
10) (S)-3-Methyl-2-oxopentanoic acid <=> L-Isoleucine. L-Isoleucine + 2-Oxoglutarate <=> (S)-3-Methyl-2-oxopentanoic acid + L-Glutamate (R02199, EC 2.6.1.42). Catalysed by branched-chain amino acid aminotransferase: Mic7113_0702, Mic7113_3518.

Reaction sequence 4 (genes listed for only part of it)
1) Chorismate <=> Isochorismate (R01717, EC 5.4.4.2). Catalysed by menaquinone-specific isochorismate synthase: Mic7113_2145.
2) Isochorismate <=> 2-Succinyl-5-enolpyruvyl-6-hydroxy-3-cyclohexene-1-carboxylate. Isochorismate + 2-Oxoglutarate <=> 2-Succinyl-5-enolpyruvyl-6-hydroxy-3-cyclohexene-1-carboxylate + CO2 (R08165, EC 2.2.1.9). Catalysed by 2-succinyl-5-enolpyruvyl-6-hydroxy-3-cyclohexene-1-carboxylate synthase: Mic7113_2119.
3) 2-Succinyl-5-enolpyruvyl-6-hydroxy-3-cyclohexene-1-carboxylate <=> (1R,6R)-6-Hydroxy-2-succinylcyclohexa-2,4-diene-1-carboxylate. 2-Succinyl-5-enolpyruvyl-6-hydroxy-3-cyclohexene-1-carboxylate <=> (1R,6R)-6-Hydroxy-2-succinylcyclohexa-2,4-diene-1-carboxylate + Pyruvate (R08166, EC 4.2.99.20). Catalysed by 2-succinyl-6-hydroxy-2,4-cyclohexadiene-1-carboxylate synthase: Mic7113_6109.
4) (1R,6R)-6-Hydroxy-2-succinylcyclohexa-2,4-diene-1-carboxylate <=> 2-Succinylbenzoate. 2-Succinylbenzoate + H2O <=> (1R,6R)-6-Hydroxy-2-succinylcyclohexa-2,4-diene-1-carboxylate (R04031, EC 4.2.1.113). Catalysed by o-succinylbenzoate synthase: Mic7113_2147.
5) 2-Succinylbenzoate <=> 2-Succinylbenzoyl-CoA. ATP + 2-Succinylbenzoate + CoA <=> AMP + Diphosphate + 2-Succinylbenzoyl-CoA (R04030, EC 6.2.1.26). Catalysed by o-succinylbenzoate---CoA ligase: Mic7113_2148.
6) 2-Succinylbenzoyl-CoA <=> 1,4-Dihydroxy-2-naphthoyl-CoA. 2-Succinylbenzoyl-CoA <=> 1,4-Dihydroxy-2-naphthoyl-CoA + H2O (R07263, EC 4.1.3.36). Catalysed by naphthoate synthase: Mic7113_5605.
7) 1,4-Dihydroxy-2-naphthoyl-CoA <=> 1,4-Dihydroxy-2-naphthoate. 1,4-Dihydroxy-2-naphthoyl-CoA + H2O <=> 1,4-Dihydroxy-2-naphthoate + CoA (R07262, EC 3.1.2.28). Catalysed by 1,4-dihydroxy-2-naphthoyl-CoA hydrolase: Mic7113_0443.
8) 1,4-Dihydroxy-2-naphthoate => 2-Carboxy-1,4-naphthoquinone. Reaction R12254. No gene is listed for this step.
9) 2-Carboxy-1,4-naphthoquinone + Phytyl diphosphate <=> 2-Phytyl-1,4-naphthoquinone. Phytyl diphosphate + 2-Carboxy-1,4-naphthoquinone <=> 2-Phytyl-1,4-naphthoquinone + Diphosphate + CO2 (R12255, EC 2.5.1.130). Catalysed by 2-carboxy-1,4-naphthoquinone phytyltransferase: Mic7113_2146.
10) 2-Phytyl-1,4-naphthoquinone <=> Demethylphylloquinol. 2-Phytyl-1,4-naphthoquinone + NADPH + H+ <=> Demethylphylloquinol + NADP+ (R11061, EC 1.6.5.12). Catalysed by demethylphylloquinone reductase: Mic7113_3565.
11) Demethylphylloquinol <=> Phylloquinol. Demethylphylloquinol + S-Adenosyl-L-methionine <=> Phylloquinol + S-Adenosyl-L-homocysteine (R04994, EC 2.1.1.329). Catalysed by demethylphylloquinol methyltransferase: Mic7113_0668.

Reaction sequence 5
1) L-Glutamate <=> L-Glutamyl-tRNA(Glu). tRNA(Glu) + L-Glutamate + ATP <=> L-Glutamyl-tRNA(Glu) + Diphosphate + AMP (R05578, EC 6.1.1.17). Catalysed by glutamyl-tRNA synthetase: Mic7113_5620.
2) L-Glutamyl-tRNA(Glu) <=> (S)-4-Amino-5-oxopentanoate. L-Glutamyl-tRNA(Glu) + NADPH + H+ <=> (S)-4-Amino-5-oxopentanoate + tRNA(Glu) + NADP+ (R04109, EC 1.2.1.70). Catalysed by glutamyl-tRNA reductase: Mic7113_5724.
3) (S)-4-Amino-5-oxopentanoate <=> 5-Aminolevulinate. 5-Aminolevulinate <=> (S)-4-Amino-5-oxopentanoate (R02272, EC 5.4.3.8). Catalysed by glutamate-1-semialdehyde 2,1-aminomutase: Mic7113_4804.
4) 5-Aminolevulinate <=> Porphobilinogen. 2 5-Aminolevulinate <=> Porphobilinogen + 2 H2O (R00036, EC 4.2.1.24). Catalysed by porphobilinogen synthase: Mic7113_0227, Mic7113_3013.
5) Porphobilinogen <=> Hydroxymethylbilane. 4 Porphobilinogen + H2O <=> Hydroxymethylbilane + 4 Ammonia (R00084, EC 2.5.1.61). Catalysed by hydroxymethylbilane synthase: Mic7113_4889.
6) Hydroxymethylbilane <=> Uroporphyrinogen III. Hydroxymethylbilane <=> Uroporphyrinogen III + H2O (R03165, EC 4.2.1.75). Catalysed by uroporphyrinogen III methyltransferase / synthase: Mic7113_1569.
7) Uroporphyrinogen III <=> Coproporphyrinogen III. Uroporphyrinogen III <=> Coproporphyrinogen III + 4 CO2 (R03197, EC 4.1.1.37). Catalysed by uroporphyrinogen decarboxylase: Mic7113_3678.
8) Coproporphyrinogen III <=> Protoporphyrinogen IX. Coproporphyrinogen III + Oxygen <=> Protoporphyrinogen IX + 2 CO2 + 2 H2O (R03220, EC 1.3.3.3). Catalysed by coproporphyrinogen III oxidase: Mic7113_5135, Mic7113_5399.
9) Protoporphyrinogen IX => Protoporphyrin. Protoporphyrinogen IX + 3 Acceptor <=> Protoporphyrin + 3 Reduced acceptor (R12605, EC 1.3.99.-). Catalysed by protoporphyrinogen IX oxidase: Mic7113_5862.
10) Protoporphyrin <=> Heme. Protoporphyrin + Fe2+ <=> Heme + 2 H+ (R00310, EC 4.98.1.1). Catalysed by protoporphyrin/coproporphyrin ferrochelatase: Mic7113_1960, Mic7113_5354.

Reaction sequence 6
1) D-Glyceraldehyde 3-phosphate + Pyruvate <=> 1-Deoxy-D-xylulose 5-phosphate. Pyruvate + D-Glyceraldehyde 3-phosphate <=> 1-Deoxy-D-xylulose 5-phosphate + CO2 (R05636, EC 2.2.1.7). Catalysed by 1-deoxy-D-xylulose-5-phosphate synthase: Mic7113_6236.
2) 1-Deoxy-D-xylulose 5-phosphate <=> 2-C-Methyl-D-erythritol 4-phosphate. 2-C-Methyl-D-erythritol 4-phosphate + NADP+ <=> 1-Deoxy-D-xylulose 5-phosphate + NADPH + H+ (R05688, EC 1.1.1.267). Catalysed by 1-deoxy-D-xylulose-5-phosphate reductoisomerase: Mic7113_6047.
3) 2-C-Methyl-D-erythritol 4-phosphate <=> 4-(Cytidine 5'-diphospho)-2-C-methyl-D-erythritol. 2-C-Methyl-D-erythritol 4-phosphate + CTP <=> 4-(Cytidine 5'-diphospho)-2-C-methyl-D-erythritol + Diphosphate (R05633, EC 2.7.7.60). Catalysed by 2-C-methyl-D-erythritol 4-phosphate cytidylyltransferase: Mic7113_0502.
4) 4-(Cytidine 5'-diphospho)-2-C-methyl-D-erythritol <=> 2-Phospho-4-(cytidine 5'-diphospho)-2-C-methyl-D-erythritol. 4-(Cytidine 5'-diphospho)-2-C-methyl-D-erythritol + ATP <=> 2-Phospho-4-(cytidine 5'-diphospho)-2-C-methyl-D-erythritol + ADP (R05634, EC 2.7.1.148). Catalysed by 4-diphosphocytidyl-2-C-methyl-D-erythritol kinase: Mic7113_3654.
5) 2-Phospho-4-(cytidine 5'-diphospho)-2-C-methyl-D-erythritol <=> 2-C-Methyl-D-erythritol 2,4-cyclodiphosphate. 2-Phospho-4-(cytidine 5'-diphospho)-2-C-methyl-D-erythritol <=> 2-C-Methyl-D-erythritol 2,4-cyclodiphosphate + CMP (R05637, EC 4.6.1.12). Catalysed by 2-C-methyl-D-erythritol 2,4-cyclodiphosphate synthase: Mic7113_0592.
6) 2-C-Methyl-D-erythritol 2,4-cyclodiphosphate <=> 1-Hydroxy-2-methyl-2-butenyl 4-diphosphate. 2-C-Methyl-D-erythritol 2,4-cyclodiphosphate + 2 Reduced ferredoxin <=> 1-Hydroxy-2-methyl-2-butenyl 4-diphosphate + H2O + 2 Oxidized ferredoxin (R08689, EC 1.17.7.1). Catalysed by (E)-4-hydroxy-3-methylbut-2-enyl-diphosphate synthase: Mic7113_2454. Alternatively: 1-Hydroxy-2-methyl-2-butenyl 4-diphosphate + H2O + Oxidized flavodoxin <=> 2-C-Methyl-D-erythritol 2,4-cyclodiphosphate + Reduced flavodoxin (R10859, EC 1.17.7.3). Catalysed by (E)-4-hydroxy-3-methylbut-2-enyl-diphosphate synthase: Mic7113_2454.
7) 1-Hydroxy-2-methyl-2-butenyl 4-diphosphate <=> Isopentenyl diphosphate. 1-Hydroxy-2-methyl-2-butenyl 4-diphosphate + 2 Reduced ferredoxin + 2 H+ <=> Isopentenyl diphosphate + 2 Oxidized ferredoxin + H2O (R05884, EC 1.17.7.4). Catalysed by 4-hydroxy-3-methylbut-2-en-1-yl diphosphate reductase: Mic7113_5001.
8) Isopentenyl diphosphate <=> Dimethylallyl diphosphate (R01123, EC 5.3.3.2). Catalysed by isopentenyl-diphosphate Delta-isomerase: Mic7113_1436.

Reaction sequence 7
1) L-Aspartate <=> 4-Phospho-L-aspartate. ATP + L-Aspartate <=> ADP + 4-Phospho-L-aspartate (R00480, EC 2.7.2.4). Catalysed by aspartate kinase: Mic7113_1094.
2) 4-Phospho-L-aspartate <=> L-Aspartate 4-semialdehyde. L-Aspartate 4-semialdehyde + Orthophosphate + NADP+ <=> 4-Phospho-L-aspartate + NADPH + H+ (R02291, EC 1.2.1.11). Catalysed by aspartate-semialdehyde dehydrogenase: Mic7113_4308.
3) L-Aspartate 4-semialdehyde <=> (2S,4S)-4-Hydroxy-2,3,4,5-tetrahydrodipicolinate. L-Aspartate 4-semialdehyde + Pyruvate <=> (2S,4S)-4-Hydroxy-2,3,4,5-tetrahydrodipicolinate + H2O (R10147, EC 4.3.3.7). Catalysed by 4-hydroxy-tetrahydrodipicolinate synthase: Mic7113_4309.
4) (2S,4S)-4-Hydroxy-2,3,4,5-tetrahydrodipicolinate <=> 2,3,4,5-Tetrahydrodipicolinate. 2,3,4,5-Tetrahydrodipicolinate + NAD+ + H2O <=> (2S,4S)-4-Hydroxy-2,3,4,5-tetrahydrodipicolinate + NADH + H+ (R04198, EC 1.17.1.8). Catalysed by 4-hydroxy-tetrahydrodipicolinate reductase: Mic7113_1362. Alternatively: 2,3,4,5-Tetrahydrodipicolinate + NADP+ + H2O <=> (2S,4S)-4-Hydroxy-2,3,4,5-tetrahydrodipicolinate + NADPH + H+ (R04199, EC 1.17.1.8). Catalysed by 4-hydroxy-tetrahydrodipicolinate reductase: Mic7113_1362.
5) 2,3,4,5-Tetrahydrodipicolinate <=> LL-2,6-Diaminoheptanedioate. LL-2,6-Diaminoheptanedioate + 2-Oxoglutarate <=> 2,3,4,5-Tetrahydrodipicolinate + L-Glutamate + H2O (R07613, EC 2.6.1.83). Catalysed by LL-diaminopimelate aminotransferase: Mic7113_4496, Mic7113_4760.
6) LL-2,6-Diaminoheptanedioate <=> meso-2,6-Diaminoheptanedioate (R02735, EC 5.1.1.7). Catalysed by diaminopimelate epimerase: Mic7113_4356.
7) meso-2,6-Diaminoheptanedioate <=> L-Lysine. meso-2,6-Diaminoheptanedioate <=> L-Lysine + CO2 (R00451, EC 4.1.1.20). Catalysed by diaminopimelate decarboxylase: Mic7113_5849.

Reaction sequence 8
1) Chorismate <=> Anthranilate. Chorismate + Ammonia <=> Anthranilate + Pyruvate + H2O (R00985, EC 4.1.3.27). Catalysed by anthranilate synthase component I: Mic7113_2921; anthranilate synthase component II: Mic7113_0756. Alternatively: Chorismate + L-Glutamine <=> Anthranilate + Pyruvate + L-Glutamate (R00986, EC 4.1.3.27). Catalysed by anthranilate synthase component I: Mic7113_2921; anthranilate synthase component II: Mic7113_0756.
2) Anthranilate <=> N-(5-Phospho-D-ribosyl)anthranilate. N-(5-Phospho-D-ribosyl)anthranilate + Diphosphate <=> Anthranilate + 5-Phospho-alpha-D-ribose 1-diphosphate (R01073, EC 2.4.2.18). Catalysed by anthranilate phosphoribosyltransferase: Mic7113_0594.
3) N-(5-Phospho-D-ribosyl)anthranilate <=> 1-(2-Carboxyphenylamino)-1-deoxy-D-ribulose 5-phosphate (R03509, EC 5.3.1.24). Catalysed by phosphoribosylanthranilate isomerase: Mic7113_1127, Mic7113_5188.
4) 1-(2-Carboxyphenylamino)-1-deoxy-D-ribulose 5-phosphate <=> Indoleglycerol phosphate. 1-(2-Carboxyphenylamino)-1-deoxy-D-ribulose 5-phosphate <=> Indoleglycerol phosphate + CO2 + H2O (R03508, EC 4.1.1.48). Catalysed by indole-3-glycerol phosphate synthase: Mic7113_5693.
5) Indoleglycerol phosphate <=> L-Tryptophan. L-Serine + Indoleglycerol phosphate <=> L-Tryptophan + D-Glyceraldehyde 3-phosphate + H2O (R02722, EC 4.2.1.20). Catalysed by tryptophan synthase alpha chain: Mic7113_0176; tryptophan synthase beta chain: Mic7113_3372.

Reaction sequence 9
1) L-Aspartate <=> 4-Phospho-L-aspartate. Reaction R00480 (Mic7113_1094), as in step 1 of reaction sequence 7.
2) 4-Phospho-L-aspartate <=> L-Aspartate 4-semialdehyde. Reaction R02291 (Mic7113_4308), as in step 2 of reaction sequence 7.
3) L-Aspartate 4-semialdehyde <=> L-Homoserine. L-Homoserine + NAD+ <=> L-Aspartate 4-semialdehyde + NADH + H+ (R01773, EC 1.1.1.3). Catalysed by homoserine dehydrogenase: Mic7113_4904. Alternatively: L-Homoserine + NADP+ <=> L-Aspartate 4-semialdehyde + NADPH + H+ (R01775, EC 1.1.1.3). Catalysed by homoserine dehydrogenase: Mic7113_4904.
4) L-Homoserine <=> O-Phospho-L-homoserine. ATP + L-Homoserine <=> ADP + O-Phospho-L-homoserine (R01771, EC 2.7.1.39). Catalysed by homoserine kinase: Mic7113_2779.
5) O-Phospho-L-homoserine <=> L-Threonine. O-Phospho-L-homoserine + H2O <=> L-Threonine + Orthophosphate (R01466, EC 4.2.3.1). Catalysed by threonine synthase: Mic7113_4578, Mic7113_5324.

Reaction sequence 10
1) D-Glucose 1-phosphate <=> ADP-glucose. ATP + D-Glucose 1-phosphate <=> Diphosphate + ADP-glucose (R00948, EC 2.7.7.27). Catalysed by glucose-1-phosphate adenylyltransferase: Mic7113_2805.
2) ADP-glucose <=> Amylose. ADP-glucose + Amylose <=> ADP + Amylose (R02421, EC 2.4.1.21). Catalysed by starch synthase: Mic7113_4892, Mic7113_5623.
3) Amylose <=> Starch (R02110, EC 2.4.1.18). Catalysed by 1,4-alpha-glucan branching enzyme: Mic7113_1388, Mic7113_3739, Mic7113_5063; 1,4-alpha-glucan branching enzyme: Mic7113_6257.
4) Starch <=> Maltodextrin. Starch + n H2O <=> (n+1) Maltodextrin (R11261, EC 3.2.1.68). Catalysed by isoamylase: Mic7113_3155.
5) Maltodextrin <=> 1-alpha-D-[(1->4)-alpha-D-Glucosyl](n-1)-alpha-D-glucopyranoside (R01824, EC 5.4.99.15). Catalysed by (1->4)-alpha-D-glucan 1-alpha-D-glucosylmutase: Mic7113_3740.
6) 1-alpha-D-[(1->4)-alpha-D-Glucosyl](n-1)-alpha-D-glucopyranoside <=> alpha,alpha-Trehalose. 1-alpha-D-[(1->4)-alpha-D-Glucosyl](n-1)-alpha-D-glucopyranoside + H2O <=> alpha,alpha-Trehalose + Maltodextrin (R11256, EC 3.2.1.141). Catalysed by maltooligosyltrehalose trehalohydrolase: Mic7113_3742, Mic7113_3743.

Reaction sequence 11
1) Ammonia <=> L-Glutamine. ATP + L-Glutamate + Ammonia <=> ADP + Orthophosphate + L-Glutamine (R00253, EC 6.3.1.2). Catalysed by glutamine synthetase: Mic7113_1135, Mic7113_3903.
2) L-Glutamine <=> Carbamoyl phosphate. 2 ATP + L-Glutamine + HCO3- + H2O <=> 2 ADP + Orthophosphate + L-Glutamate + Carbamoyl phosphate (R00575, EC 6.3.5.5). Catalysed by carbamoyl-phosphate synthase large subunit: Mic7113_3974; carbamoyl-phosphate synthase small subunit: Mic7113_0596.
3) Carbamoyl phosphate <=> L-Citrulline. Carbamoyl phosphate + L-Ornithine <=> Orthophosphate + L-Citrulline (R01398, EC 2.1.3.3). Catalysed by ornithine carbamoyltransferase: Mic7113_3320.
4) L-Citrulline <=> N-(L-Arginino)succinate. ATP + L-Citrulline + L-Aspartate <=> AMP + Diphosphate + N-(L-Arginino)succinate (R01954, EC 6.3.4.5). Catalysed by argininosuccinate synthase: Mic7113_5980.
5) N-(L-Arginino)succinate <=> L-Arginine. N-(L-Arginino)succinate <=> Fumarate + L-Arginine (R01086, EC 4.3.2.1). Catalysed by argininosuccinate lyase: Mic7113_4232.
6) L-Arginine <=> CO2 + Ammonia. L-Arginine + 2 H2O <=> L-Ornithine + CO2 + 2 Ammonia (R13308, EC 3.5.3.27). Catalysed by arginine dihydrolase / ornithine cyclodeaminase: Mic7113_4989.

Reaction sequence 12
1) 3-Methyl-2-oxobutanoic acid + Acetyl-CoA <=> alpha-Isopropylmalate. alpha-Isopropylmalate + CoA <=> Acetyl-CoA + 3-Methyl-2-oxobutanoic acid + H2O (R01213, EC 2.3.3.13). Catalysed by 2-isopropylmalate synthase: Mic7113_1491, Mic7113_5107, Mic7113_6058.
2) alpha-Isopropylmalate <=> (2R,3S)-3-Isopropylmalate. alpha-Isopropylmalate <=> 2-Isopropylmaleate + H2O (R03968, EC 4.2.1.33). Catalysed by 3-isopropylmalate/(R)-2-methylmalate dehydratase large subunit: Mic7113_3778; 3-isopropylmalate/(R)-2-methylmalate dehydratase small subunit: Mic7113_3782. Then: (2R,3S)-3-Isopropylmalate <=> 2-Isopropylmaleate + H2O (R04001, EC 4.2.1.33). Catalysed by 3-isopropylmalate/(R)-2-methylmalate dehydratase large subunit: Mic7113_3778; 3-isopropylmalate/(R)-2-methylmalate dehydratase small subunit: Mic7113_3782.
3) (2R,3S)-3-Isopropylmalate => 4-Methyl-2-oxopentanoate. (2R,3S)-3-Isopropylmalate + NAD+ <=> (2S)-2-Isopropyl-3-oxosuccinate + NADH + H+ (R04426, EC 1.1.1.85). Catalysed by 3-isopropylmalate dehydrogenase: Mic7113_3720. Then: 4-Methyl-2-oxopentanoate + CO2 <=> (2S)-2-Isopropyl-3-oxosuccinate (R01652). Non-enzymatic.

Reaction sequence 13
1) D-Glucose 1-phosphate <=> dTDP-glucose. dTTP + D-Glucose 1-phosphate <=> Diphosphate + dTDP-glucose (R02328, EC 2.7.7.24). Catalysed by glucose-1-phosphate thymidylyltransferase: Mic7113_6558.
2) dTDP-glucose <=> dTDP-4-oxo-6-deoxy-D-glucose. dTDP-glucose <=> dTDP-4-oxo-6-deoxy-D-glucose + H2O (R06513, EC 4.2.1.46). Catalysed by dTDP-glucose 4,6-dehydratase: Mic7113_6536.
3) dTDP-4-oxo-6-deoxy-D-glucose <=> dTDP-4-dehydro-beta-L-rhamnose (R06514, EC 5.1.3.13). Catalysed by dTDP-4-dehydrorhamnose 3,5-epimerase: Mic7113_6560.
4) dTDP-4-dehydro-beta-L-rhamnose <=> dTDP-L-rhamnose. dTDP-L-rhamnose + NADP+ <=> dTDP-4-dehydro-beta-L-rhamnose + NADPH + H+ (R02777, EC 1.1.1.133). Catalysed by dTDP-4-dehydrorhamnose reductase: Mic7113_2902, Mic7113_6559.

Reaction sequence 14
1) Lycopene <=> gamma-Carotene (R05341, EC 5.5.1.19). Catalysed by lycopene cyclase CruA: Mic7113_0588; lycopene cyclase CruP: Mic7113_5704.
2) gamma-Carotene <=> beta-Carotene (R03824, EC 5.5.1.19). Catalysed by lycopene cyclase CruA: Mic7113_0588; lycopene cyclase CruP: Mic7113_5704.
3) beta-Carotene <=> beta-Cryptoxanthin. beta-Carotene + 2 Reduced ferredoxin + H+ + Oxygen <=> beta-Cryptoxanthin + 2 Oxidized ferredoxin + H2O (R07558, EC 1.14.13.-). Catalysed by beta-carotene hydroxylase: Mic7113_3686.
4) beta-Cryptoxanthin <=> Zeaxanthin. beta-Cryptoxanthin + 2 Reduced ferredoxin + H+ + Oxygen <=> Zeaxanthin + 2 Oxidized ferredoxin + H2O (R07559, EC 1.14.13.-). Catalysed by beta-carotene hydroxylase: Mic7113_3686.

Reaction sequence 15
1) Dimethylallyl diphosphate + Isopentenyl diphosphate <=> Geranyl diphosphate. Dimethylallyl diphosphate + Isopentenyl diphosphate <=> Diphosphate + Geranyl diphosphate (R01658, EC 2.5.1.1). Catalysed by geranylgeranyl diphosphate synthase, type II: Mic7113_3199, Mic7113_5548.
2) Geranyl diphosphate + Isopentenyl diphosphate <=> trans,trans-Farnesyl diphosphate. Geranyl diphosphate + Isopentenyl diphosphate <=> Diphosphate + trans,trans-Farnesyl diphosphate (R02003, EC 2.5.1.10). Catalysed by geranylgeranyl diphosphate synthase, type II: Mic7113_3199, Mic7113_5548.
3) trans,trans-Farnesyl diphosphate + Isopentenyl diphosphate <=> Geranylgeranyl diphosphate. trans,trans-Farnesyl diphosphate + Isopentenyl diphosphate <=> Diphosphate + Geranylgeranyl diphosphate (R02061, EC 2.5.1.29). Catalysed by geranylgeranyl diphosphate synthase, type II: Mic7113_3199, Mic7113_5548.

Reaction sequence 16
1) L-Serine <=> O-Acetyl-L-serine. L-Serine + Acetyl-CoA <=> O-Acetyl-L-serine + CoA (R00586, EC 2.3.1.30). Catalysed by serine O-acetyltransferase: Mic7113_1047, Mic7113_1296, Mic7113_5120, Mic7113_5224, Mic7113_6562.
2) O-Acetyl-L-serine + Hydrogen sulfide <=> L-Cysteine. O-Acetyl-L-serine + Hydrogen sulfide <=> L-Cysteine + Acetate (R00897, EC 2.5.1.47). Catalysed by cysteine synthase: Mic7113_4593, Mic7113_5482.

Reaction sequence 17
1) 5-Phospho-alpha-D-ribose 1-diphosphate <=> 1-(5-Phospho-D-ribosyl)-ATP. 1-(5-Phospho-D-ribosyl)-ATP + Diphosphate <=> ATP + 5-Phospho-alpha-D-ribose 1-diphosphate (R01071, EC 2.4.2.17). Catalysed by ATP phosphoribosyltransferase: Mic7113_3668; ATP phosphoribosyltransferase regulatory subunit: Mic7113_2290.
2) 1-(5-Phospho-D-ribosyl)-ATP <=> Phosphoribosyl-AMP. 1-(5-Phospho-D-ribosyl)-ATP + H2O <=> Phosphoribosyl-AMP + Diphosphate (R04035, EC 3.6.1.31). Catalysed by phosphoribosyl-AMP cyclohydrolase / phosphoribosyl-ATP pyrophosphohydrolase: Mic7113_4800.
3) Phosphoribosyl-AMP <=> 5-(5-Phospho-D-ribosylaminoformimino)-1-(5-phosphoribosyl)-imidazole-4-carboxamide. Phosphoribosyl-AMP + H2O <=> 5-(5-Phospho-D-ribosylaminoformimino)-1-(5-phosphoribosyl)-imidazole-4-carboxamide (R04037, EC 3.5.4.19). Catalysed by phosphoribosyl-AMP cyclohydrolase: Mic7113_3024; phosphoribosyl-AMP cyclohydrolase / phosphoribosyl-ATP pyrophosphohydrolase: Mic7113_4800.
4) 5-(5-Phospho-D-ribosylaminoformimino)-1-(5-phosphoribosyl)-imidazole-4-carboxamide <=> N-(5'-Phospho-D-1'-ribulosylformimino)-5-amino-1-(5''-phospho-D-ribosyl)-4-imidazolecarboxamide (R04640, EC 5.3.1.16). Catalysed by phosphoribosylformimino-5-aminoimidazole carboxamide ribotide isomerase: Mic7113_3289.

This pathway is Biosynthesis of secondary metabolites - Allocoleopsis franciscana.
KEGG pathway mic01110
Class: Pathway map
